One subsystem of filtered-Reactions.tbl (DriesClose/Validation-PaRMMoSaHN), a genome-scale metabolic model of an organism or community that the file does not name: 17 reactions and 3 genes.

1. Succinyl-CoA:L-homoserine O-succinyltransferase, EC 2.3.1.46
   L-Homoserine + Succinyl-CoA -> CoA + O-Succinyl-L-homoserine  (cytosol)
   Genes: BPNJPA_09300
   KEGG R01777; MetaNetX MNXR100741

2. O-Succinyl-L-homoserine succinate-lyase (adding cysteine), EC 2.5.1.48
   H+ + Cystathionine + Succinate <-> L-Cysteine + O-Succinyl-L-homoserine  (cytosol)
   Genes: BPNJPA_09045 or BPNJPA_14750
   KEGG R02508; MetaNetX MNXR107552

3. L-Cysteine hydrogen-sulfide-lyase (deaminating; pyruvate-forming), EC 4.4.1.1, 4.2.1.15
   H2O + L-Cysteine -> Pyruvate + H+ + NH3 + H2S  (cytosol)
   Genes: BPNJPA_09045 or BPNJPA_14750
   KEGG R00782; MetaNetX MNXR96994

4. L-Cystine L-Cysteine-lyase (deaminating), EC 4.4.1.1, 4.2.1.15
   H2O + L-Cystine <-> Pyruvate + NH3 + Thiocysteine  (cytosol)
   Genes: BPNJPA_09045 or BPNJPA_14750
   KEGG R02408; MetaNetX MNXR96943

5. O4-succinyl-L-homoserine:hydrogen sulfide S-(3-amino-3-carboxypropyl)transferase, EC 2.5.1.48
   H2S + O-Succinyl-L-homoserine <-> Homocysteine + Succinate  (cytosol)
   Genes: BPNJPA_09045 or BPNJPA_14750
   KEGG R01288; MetaNetX MNXR104382

6. O4-succinyl-L-homoserine:L-selenocysteine Se-(3-amino-3-carboxypropyl)transferase, EC 2.5.1.48
   Selenocysteine + O-Succinylhomoserine <-> H+ + Succinate + Selenocystathionine  (cytosol)
   Genes: BPNJPA_09045 or BPNJPA_14750

7. O-Succinyl-L-homoserine succinate-lyase (adding cysteine), EC 2.5.1.48
   L-Cysteine + O-Succinyl-L-homoserine <-> H+ + Succinate + (2R)-2-azaniumyl-4-{[(2R)-2-azaniumyl-2-carboxylatoethyl]sulfanyl}butanoate  (cytosol)
   Genes: BPNJPA_09045 or BPNJPA_14750

8. L-cystathionine L-homocysteine-lyase (deaminating; pyruvate-forming), EC 4.4.1.13, 4.4.1.6, 4.4.1.8
   H2O + (2R)-2-azaniumyl-4-{[(2R)-2-azaniumyl-2-carboxylatoethyl]sulfanyl}butanoate -> Pyruvate + NH3 + Homocysteine  (cytosol)
   Genes: BPNJPA_14750

9. Selenocystathionine L-homocysteine-lyase (deaminating), EC 4.4.1.13, 4.4.1.6, 4.4.1.8
   H2O + Selenocystathionine -> Pyruvate + NH3 + Selenohomocysteine  (cytosol)
   Genes: BPNJPA_14750
   KEGG R04941; MetaNetX MNXR104316

10. O-Acetylhomoserine succinate-lyase (adding cysteine), EC 2.5.1.48
   Selenocysteine + O-Acetylhomoserine <-> H+ + Acetate + Selenocystathionine  (cytosol)
   Genes: BPNJPA_09045 or BPNJPA_14750

11. O-Acetyl-L-homoserine succinate-lyase (adding cysteine), EC 2.5.1.48
   O-Acetyl-L-homoserine + L-Cysteine <-> H+ + Acetate + Cystathionine  (cytosol)
   Genes: BPNJPA_09045 or BPNJPA_14750

12. Cystathionine L-homocysteine-lyase (deaminating), EC 4.4.1.13, 4.4.1.6, 4.4.1.8
   H2O + Cystathionine -> Pyruvate + NH3 + Homocysteine  (cytosol)
   Genes: BPNJPA_14750

13. O-phosphorylhomoserine:selenocysteine Se-(3-amino-3-carboxypropyl)transferase, EC 2.5.1.48
   Selenocysteine + O-Phosphorylhomoserine <-> H+ + Phosphate + Selenocystathionine  (cytosol)
   Genes: BPNJPA_09045 or BPNJPA_14750
   KEGG R04944; MetaNetX MNXR109239

14. O-succinylhomoserine lyase (methanethiol), EC 2.5.1.48
   MTTL + O-Succinyl-L-homoserine -> H+ + L-Methionine + Succinate  (cytosol)
   Genes: BPNJPA_09045 or BPNJPA_14750

15. S-Alkyl-L-cysteine alkylthiol-lyase (deaminating), EC 4.4.1.13, 4.4.1.6, 4.4.1.8
   H+ + H2O + S-Alkyl-L-cysteine -> Pyruvate + NH3 + Alkyl thiol  (cytosol)
   Genes: BPNJPA_14750
   KEGG R02953; MetaNetX MNXR107849

16. RS-CH2-CH(NH3+)COO- thiol-lyase (deaminating), EC 4.4.1.13, 4.4.1.6, 4.4.1.8
   H+ + H2O + S-Aryl-L-cysteine -> Pyruvate + NH3 + RSH  (cytosol)
   Genes: BPNJPA_14750
   KEGG R03528; MetaNetX MNXR108231

17. O-phosphorylhomoserine:selenocysteine Se-(3-amino-3-carboxypropyl)transferase, EC 2.5.1.48
   O-Phospho-L-homoserine + Selenocysteine -> Phosphate + Selenocystathionine  (cytosol)
   Genes: BPNJPA_09045 or BPNJPA_14750

Subsystem: L-methionine biosynthesis I